UMP biosynthesis II in an organism or community that the file does not name
Subsystem of L_lactis_NZ9000 (DriesClose/Validation-PaRMMoSaHN), a genome-scale metabolic model of an organism or community that the file does not name. It holds 11 reactions and 7 genes.

1. hydrogen-carbonate:L-glutamine amido-ligase (ADP-forming, carbamate-phosphorylating), EC 6.3.5.5, 2.7.2.9
   H2O + 2 ATP + L-Glutamine + H2CO3 => Phosphate + 2 H+ + 2 ADP + L-Glutamate + Carbamoylphosphate  (cytosol)
   Genes: KDHFCO_04675 and KDHFCO_05715

2. Carbamoyl-phosphate:L-aspartate carbamoyltransferase, EC 2.1.3.2
   Carbamoylphosphate + L-Aspartate <=> Phosphate + H+ + N-Carbamoyl-L-aspartate  (cytosol)

3. (S)-Dihydroorotate amidohydrolase, EC 3.5.2.3
   H2O + S-Dihydroorotate <=> H+ + N-Carbamoyl-L-aspartate  (cytosol)
   Genes: KDHFCO_07845

4. rxn07456, EC 6.3.5.5, 2.7.2.9
   2 ATP + NH3 + H2CO3 => Phosphate + 2 H+ + 2 ADP + Carbamoylphosphate  (cytosol)
   Genes: KDHFCO_04675 and KDHFCO_05715

5. (S)-dihydroorotate:quinone oxidoreductase, EC 1.3.98.1, 1.3.3.1
   S-Dihydroorotate + Ubiquinone-8 => Orotate + Ubiquinol-8  (cytosol)
   Genes: KDHFCO_04975

6. Orotidine-5'-phosphate:diphosphate phospho-alpha-D-ribosyl-transferase, EC 2.4.2.10
   PRPP + Orotate => PPi + H+ + Orotidylic acid  (cytosol)
   Genes: KDHFCO_07850

7. orotidine-5'-phosphate carboxy-lyase (UMP-forming), EC 4.1.1.23
   H+ + Orotidylic acid => CO2 + UMP  (cytosol)
   Genes: KDHFCO_05805

8. dihydroorotic acid (menaquinone-8), EC 1.3.98.1, 1.3.3.1
   S-Dihydroorotate + Menaquinone 8 => Orotate + Menaquinol 8  (cytosol)
   Genes: KDHFCO_04975 or KDHFCO_05800

9. 5-fluorouridine monophosphate:diphosphate phospho-alpha-D-ribosyl-transferase, EC 2.4.2.10
   PRPP + 5-FU => PPi + 5-Fluorouridine monophosphate  (cytosol)
   Genes: KDHFCO_07850

10. Fumarate dependent DHORD, EC 1.3.98.1, 1.3.3.1
   Fumarate + S-Dihydroorotate => Succinate + Orotate  (cytosol)
   Genes: KDHFCO_04975 or KDHFCO_05800

11. Dihydroorotate dehydrogenase, EC 1.3.98.1, 1.3.3.1
   O2 + S-Dihydroorotate => H2O2 + Orotate  (cytosol)
   Genes: KDHFCO_04975 or KDHFCO_05800